Valine, leucine and isoleucine biosynthesis in Robertmurraya massiliosenegalensis JC6
Subsystem of 1034347.3 (emmamglass/ProbioticsAndWomensHealth), a genome-scale metabolic model of Robertmurraya massiliosenegalensis JC6. It holds 17 reactions and 13 genes.
The model file names no subsystems; reactions are grouped by the subsystem or pathway that their identifiers have in BiGG, VMH, KEGG or MetaCyc, so a group may be only a fragment of its pathway.
Gene identifiers with a prefix, such as bon:A361_20120, appear to be sequence matches in KEGG and can belong to other species.

reaction | equation | compartment | EC | gene rule | PMID
rxn01573_c: L-Isoleucine:NAD+ oxidoreductase(deaminating) | L-Isoleucine + H2O + NAD <=> 3MOP + NADH + NH3 + H+ | cytosol | 1.4.1.9 | bon:A361_20120 | -
rxn27818_c: Dihydroxy-Acid Dehydratase | 2,3-Dihydroxy-3-methylvalerate => H2O + 3MOP | cytosol | 4.2.1.9 | baci:B1NLA3E_10430 | -
rxn32196_c: (R)-2-Methylmalate Hydro-Lyase | D-Citramalate <=> H2O + Citraconate | cytosol | 4.2.1.35 | bmet:BMMGA3_12740 or amt:Amet_2963 or puf:UFO1_0151 or bko:CKF48_16800 | -
rxn33387_c: 2-methylmaleate hydratase | Citraconate + H2O <=> D-erythro-3-Methylmalate | cytosol | - | bmet:BMMGA3_12740 or amt:Amet_2963 or puf:UFO1_0151 or bko:CKF48_16800 | -
rxn32091_c: (2R,3S)-3-methylmalate:NAD+ oxidoreductase | NAD + D-erythro-3-Methylmalate => NADH + CO2 + 2-Oxobutyrate | cytosol | 1.1.1.85 | bon:A361_21860 | -
rxn27667_c: Acetolactate Synthase | Pyruvate + H+ + 2-Oxobutyrate <=> CO2 + 2-Aceto-2-hydroxybutanoate | cytosol | 2.2.1.6 | baci:B1NLA3E_16880 or sti:Sthe_0507 or bon:A361_21880 | -
rxn32798_c: (S)-2-Aceto-2-hydroxybutanoate:NADP+ oxidoreductase (isomerizing) | 2-Aceto-2-hydroxybutanoate <=> (R)-3-Hydroxy-3-methyl-2-oxopentanoate | cytosol | 1.1.1.86, 5.4.99.3 | bmet:BMMGA3_12755 | -
rxn31982_c: (R)-2,3-Dihydroxy-3-methylpentanoate:NADP+ oxidoreductase | NADP + 2,3-Dihydroxy-3-methylvalerate <=> NADPH + H+ + (R)-3-Hydroxy-3-methyl-2-oxopentanoate | cytosol | 1.1.1.86 | bmet:BMMGA3_12755 | -
rxn33015_c: Isopropylmalate Isomerase | 3-Isopropylmalate <=> H2O + 2-Isopropylmaleate | cytosol | 4.2.1.33 | bmet:BMMGA3_12740 or amt:Amet_2963 or puf:UFO1_0151 or bko:CKF48_16800 | -
rxn27543_c: Isopropylmalate Isomerase | 2-Isopropylmalate <=> 2-Isopropylmaleate + H2O | cytosol | 4.2.1.33 | bmet:BMMGA3_12740 or amt:Amet_2963 or puf:UFO1_0151 or bko:CKF48_16800 | -
rxn30334_c: (S)-2-acetolactate pyruvate-lyase (carboxylating) | 2 Pyruvate + H+ => CO2 + (2S)-2-hydroxy-2-methyl-3-oxobutanoate | cytosol | 2.2.1.6, 4.1.3.18 | baci:B1NLA3E_16880 or sti:Sthe_0507 or bon:A361_21880 | -
rxn35351_c: (R)-2,3-Dihydroxy-3-methylbutanoate:NADP+ oxidoreductase (isomerizing) | NADPH + H+ + (2S)-2-hydroxy-2-methyl-3-oxobutanoate <=> NADP + (2R)-2,3-dihydroxy-3-methylbutanoate | cytosol | 1.1.1.86 | bmet:BMMGA3_12755 | -
rxn35527_c: (R)-2,3-Dihydroxy-3-methylbutanoate hydro-lyase | (2R)-2,3-dihydroxy-3-methylbutanoate => H2O + 3-Methyl-2-oxobutanoate | cytosol | 4.2.1.9 | baci:B1NLA3E_10430 | -
rxn30151_c: 2-Isopropylmalate Synthase | H2O + Acetyl-CoA + 3-Methyl-2-oxobutanoate => 2-Isopropylmalate + CoA + H+ | cytosol | 2.3.3.13, 4.1.3.12 | pasa:BAOM_2167 or sku:Sulku_2675 | -
rxn32500_c: (S)-2-Acetolactate methylmutase | (2S)-2-hydroxy-2-methyl-3-oxobutanoate <=> 2-Oxo-3-hydroxyisovalerate | cytosol | 1.1.1.86, 5.4.99.3 | bmet:BMMGA3_12755 | -
rxn31783_c: (R)-2,3-Dihydroxy-3-methylbutanoate:NADP+ oxidoreductase | NADP + 2,3-Dihydroxy-isovalerate <=> NADPH + H+ + 2-Oxo-3-hydroxyisovalerate | cytosol | 1.1.1.86 | bmet:BMMGA3_12755 | -
rxn37956_c: (2R,3S)-3-isopropylmalate:NAD+ oxidoreductase | NAD + 3-Isopropylmalate <=> 2-isopropyl-3-oxosuccinate + NADH + H+ | cytosol | 1.1.1.85 | bon:A361_21860 | -